Nicotinate and nicotinamide metabolism in Clostridioides difficile BJ08
Subsystem of 1224745.3 (emmamglass/PATHGENN), a genome-scale metabolic model of Clostridioides difficile BJ08. It holds 19 reactions and 22 genes.
The model file names no subsystems; reactions are grouped by the subsystem or pathway that their identifiers have in BiGG, VMH, KEGG or MetaCyc, so a group may be only a fragment of its pathway.
Gene identifiers with a prefix, such as cdf:CD630_23710, appear to be sequence matches in KEGG and can belong to other species.

1. L-Aspartate Oxidase (rxn20003_c), EC 1.4.3.16
   O2 + L-Aspartate => Iminoaspartate + H2O2  (cytosol)
   Genes: cdf:CD630_23710

2. Quinolinate Synthase (rxn20661_c), EC 2.5.1.72
   Glycerone-phosphate + Iminoaspartate => 2 H2O + Phosphate + H+ + Quinolinate  (cytosol)
   Genes: cdf:CD630_23720

3. Rxnbwi-19.X (rxn38696_c), EC 2.7.1.23
   ATP + NAD <=> NADP + ADP + H+  (cytosol)
   Genes: cdf:CD630_10490

4. Maleamate Amidohydrolase (rxn02523_c), EC 3.5.1.107
   Maleate + NH3 <=> Maleamate + H2O  (cytosol)
   Genes: hdf:AArcSl_1053

5. NAD diphosphatase (rxn38181_c), EC 3.6.1.22, 3.6.1.9
   H2O + NAD => AMP + 2 H+ + Nicotinamide ribonucleotide  (cytosol)
   Genes: bhu:bhn_I2652

6. Atp:Nicotinamide-Nucleotide Adenylyltransferase, Nucleus (rxn35311_c), EC 2.7.7.1, 2.7.7.18
   Nicotinamide ribonucleotide + ATP <=> NAD + PPi  (cytosol)
   Genes: smf:Smon_0517 or mul:MUL_3692 or clt:CM240_1495 or cdf:CD630_25240

7. ATP:N-ribosylnicotinamide 5'-phosphotransferase (rxn01671_c), EC 2.7.1.22
   N-Ribosylnicotinamide + ATP <=> ADP + H+ + Nicotinamide ribonucleotide  (cytosol)
   Genes: smf:Smon_0517

8. Nicotinamide ribonucleotide phosphohydrolase (rxn30860_c), EC 3.1.3.5
   H2O + Nicotinamide ribonucleotide <=> Phosphate + N-Ribosylnicotinamide  (cytosol)
   Genes: caqu:CAQU_08040 or cdf:CD630_25370 or orm:HTY61_18995 or paeh:H70357_07035

9. N-Ribosylnicotinamide:orthophosphate ribosyltransferase (rxn01646_c), EC 2.4.2.1
   Phosphate + N-Ribosylnicotinamide <=> Nicotinamide + H+ + Ribose 1-phosphate  (cytosol)
   Genes: cdc:CD196_1084 or ols:Olsu_1422

10. Nicotinamidase (rxn38280_c), EC 3.5.1.19, 3.5.1.4
   H2O + Nicotinamide <=> NH3 + Niacin  (cytosol)
   Genes: fia:NA23_04480

11. Nicotinate D-ribonucleoside:orthophosphate ribosyltransferase (rxn01647_c), EC 2.4.2.1
   Nicotinate D-ribonucleoside + Phosphate <=> Niacin + H+ + Ribose 1-phosphate  (cytosol)
   Genes: cdc:CD196_1084 or ols:Olsu_1422

12. Nicotinate Phosphoribosyltransferase (rxn31946_c), EC 2.4.2.11
   PPi + Nicotinate ribonucleotide <=> PRPP + Niacin  (cytosol)
   Genes: aaxa:NCTC10138_01451 or cdf:CD630_35430

13. nicotinate:NADP+ 6-oxidoreductase (hydroxylating) (rxn01261_c), EC 1.17.1.5
   H2O + NADP + Niacin <=> 6-Hydroxynicotinate + NADPH + H+  (cytosol)
   Genes: dor:Desor_1381

14. N-ribosylnicotinamide ribohydrolase (rxn15165_c), EC 3.2.2.-, 3.2.2.1
   H2O + N-Ribosylnicotinamide => beta-D-Ribofuranose + H+ + Nicotinamide  (cytosol)
   Genes: cdc:CD196_1605

15. Nicotinamide-D-ribonucleotide amidohydrolase (rxn01669_c), EC 3.5.1.42
   H2O + Nicotinamide ribonucleotide <=> NH3 + Nicotinate ribonucleotide  (cytosol)
   Genes: cdf:CD630_14090

16. Atp:Nicotinamide-Nucleotide Adenylyltransferase, Nucleus (rxn35310_c), EC 2.7.7.1, 2.7.7.18
   Nicotinate ribonucleotide + ATP => Deamido-NAD + PPi  (cytosol)
   Genes: smf:Smon_0517 or mul:MUL_3692 or clt:CM240_1495 or cdf:CD630_25240

17. Deamino-NAD+ nucleotidohydrolase (rxn02154_c), EC 3.6.1.22, 3.6.1.9
   H2O + Deamido-NAD <=> AMP + 2 H+ + Nicotinate ribonucleotide  (cytosol)
   Genes: bhu:bhn_I2652

18. Nicotinate D-ribonucleotide phosphohydrolase (rxn02400_c), EC 3.1.3.5
   H2O + Nicotinate ribonucleotide => Phosphate + Nicotinate D-ribonucleoside  (cytosol)
   Genes: caqu:CAQU_08040 or cdf:CD630_25370 or orm:HTY61_18995 or paeh:H70357_07035

19. Nad(+) Synthetase (rxn32216_c), EC 6.3.1.5, 6.3.5.1
   ATP + NH3 + Deamido-NAD => NAD + PPi + AMP + 2 H+  (cytosol)
   Genes: cdf:CD630_07940

Genes: smf:Smon_0517, mul:MUL_3692, clt:CM240_1495, cdf:CD630_25240, cdc:CD196_1084, ols:Olsu_1422, caqu:CAQU_08040, cdf:CD630_25370, orm:HTY61_18995, paeh:H70357_07035, cdf:CD630_23710, aaxa:NCTC10138_01451, cdf:CD630_35430, fia:NA23_04480, cdf:CD630_10490, cdf:CD630_14090, hdf:AArcSl_1053, dor:Desor_1381, cdf:CD630_23720, bhu:bhn_I2652, cdc:CD196_1605, cdf:CD630_07940